Fatty acid activation in an organism or community that the file does not name
Subsystem of SRR9205540.asm1 (Gibbons-Lab/2021_microbiome_course_data), a genome-scale metabolic model of an organism or community that the file does not name. It holds 5 reactions and 5 genes.
The model file names no subsystems; reactions are grouped by the subsystem or pathway that their identifiers have in BiGG, VMH, KEGG or MetaCyc, so a group may be only a fragment of its pathway.

1. Fatty acid  CoA ligase  hexadecanoate, EC 6.2.1.3
   ATP + CoA + Hexadecanoate (n-C16:0) -> AMP + Palmitoyl-CoA (n-C16:0CoA) + Diphosphate  (cytosol)
   Genes: k141_17_73 or k141_19_173 or k141_44_41 or k141_46_32 or k141_58_28
   Rhea 30751, 30752; KEGG R01280; MetaNetX MNXR99153

2. Fatty acid  CoA ligase  hexadecenoate
   ATP + CoA + Hexadecenoate (n-C16:1) -> AMP + Hexadecenoyl-CoA (n-C16:1CoA) + Diphosphate  (cytosol)
   Genes: k141_17_73 or k141_19_173 or k141_44_41 or k141_46_32 or k141_58_28
   MetaNetX MNXR99156

3. Fatty acid  CoA ligase  octadecanoate, EC 6.2.1.3
   ATP + CoA + Octadecanoate (n-C18:0) -> AMP + Diphosphate + Stearoyl-CoA (n-C18:0CoA)  (cytosol)
   Genes: k141_17_73 or k141_44_41 or k141_46_32 or k141_58_28
   Rhea 33615, 33616; MetaNetX MNXR99164

4. Fatty acid  CoA ligase  octadecenoate
   ATP + CoA + Octadecenoate (n-C18:1) -> AMP + Octadecenoyl-CoA (n-C18:1CoA) + Diphosphate  (cytosol)
   Genes: k141_17_73 or k141_19_173 or k141_44_41 or k141_46_32 or k141_58_28
   MetaNetX MNXR99168

5. Fatty-acid--CoA ligase (octanoate), EC 6.2.1.3
   ATP + CoA + Octanoate (n-C8:0) -> AMP + Octanoyl-CoA (n-C8:0CoA) + Diphosphate  (cytosol)
   Genes: k141_17_73 or k141_44_41 or k141_58_28
   Rhea 33631, 33632; MetaNetX MNXR99205

Genes: k141_17_73, k141_19_173, k141_44_41, k141_46_32, k141_58_28